Lipopolysaccharide biosynthesis in an organism or community that the file does not name
Subsystem of bin28.mdl (vicru93/Community-scale-metabolic-modelling-in-AD), a genome-scale metabolic model of an organism or community that the file does not name. It holds 17 reactions and 12 genes.
The model file names no subsystems; reactions are grouped by the subsystem or pathway that their identifiers have in BiGG, VMH, KEGG or MetaCyc, so a group may be only a fragment of its pathway.

1. D-glycero-beta-D-manno-heptose-7-phosphate aldose-ketose-isomerase (rxn03917_c0), EC 5.3.1.28
   Sedoheptulose7-phosphate <-> D-Glycero-D-manno-heptose7-phosphate  (cytosol)
   Genes: bin28.fa_assembly.RAST.CDS.768_mRNA and bin28.fa_assembly.RAST.CDS.768

2. ATP:D-glycero-beta-D-manno-heptose 7-phosphate 1-phosphotransferase (rxn03918_c0), EC 2.7.1.167
   ATP + D-Glycero-D-manno-heptose7-phosphate -> ADP + H+ + D-Glycero-D-manno-heptose1-7-bisphosphate  (cytosol)
   Genes: bin28.fa_assembly.RAST.CDS.3241 or bin28.fa_assembly.RAST.CDS.3241

3. D-glycero-beta-D-manno-heptose 1,7-bisphosphate 7-phosphohydrolase (rxn03919_c0), EC 3.1.3.82
   H2O + D-Glycero-D-manno-heptose1-7-bisphosphate -> Phosphate + D-Glycero-D-manno-heptose1-phosphate  (cytosol)
   Genes: bin28.fa_assembly.RAST.CDS.1247_mRNA and bin28.fa_assembly.RAST.CDS.1247

4. ATP:D-glycero-beta-D-manno-heptose 1-phosphate adenylyltransferase (rxn03916_c0), EC 2.7.7.70
   ATP + D-Glycero-D-manno-heptose1-phosphate -> PPi + ADP-D-glycero-D-manno-heptose  (cytosol)
   Genes: bin28.fa_assembly.RAST.CDS.3241 or bin28.fa_assembly.RAST.CDS.3241

5. (R)-3-Hydroxytetradecanoly-[acyl-carrier-protein]:UDP-N-acetyl-glucosamine 3-O-(3-hydroxytetradecanoyl)transferase (rxn06729_c0), EC 2.3.1.129
   UDP-N-acetylglucosamine + H+ + HMA -> UDP-3-O-(beta-hydroxymyristoyl)-N-acetylglucosamine + ACP  (cytosol)
   Genes: bin28.fa_assembly.RAST.CDS.2940_mRNA and bin28.fa_assembly.RAST.CDS.3529 and bin28.fa_assembly.RAST.CDS.3529_mRNA and bin28.fa_assembly.RAST.CDS.2940

6. UDP-3-O-[(3R)-3-hydroxymyristoyl]-N-acetylglucosamine amidohydrolase (rxn03146_c0), EC 3.5.1.108
   H2O + UDP-3-O-(beta-hydroxymyristoyl)-N-acetylglucosamine <-> Acetate + UDP-3-O-(beta-hydroxymyristoyl)-D-glucosamine  (cytosol)
   Genes: bin28.fa_assembly.RAST.CDS.466 and bin28.fa_assembly.RAST.CDS.2167

7. (3R)-3-hydroxymyristoyl-[acyl-carrier protein]:UDP-3-O-[(3R)-3-hydroxymyristoyl]-alpha-D-glucosamine N-acetyltransferase (rxn06723_c0), EC 2.3.1.191
   UDP-3-O-(beta-hydroxymyristoyl)-D-glucosamine + HMA -> UDP-2,3-bis(3-hydroxytetradecanoyl)glucosamine + ACP  (cytosol)
   Genes: bin28.fa_assembly.RAST.CDS.1810

8. UDP-2,3-bis(3-hydroxytetradecanoyl)glucosamine:2,3-bis-(3-hydroxytetradecanoyl)-alpha-D-glucosaminyl-1-phosphate 2,3-bis(3-hydroxytetradecanoyl)-glucosaminyltransferase (rxn03159_c0), EC 2.4.1.182
   Lipid X + UDP-2,3-bis(3-hydroxytetradecanoyl)glucosamine -> UDP + Lipid A disaccharide  (cytosol)

9. ATP:2,3,2',3'-tetrakis(3-hydroxytetradecanoyl)-D-glucosaminyl-beta-D-1,6-glucosaminyl-alpha-phosphate 4-O'-phosphotransferase (rxn03181_c0), EC 2.7.1.130
   Lipid A disaccharide + ATP -> Lipid IV(A) + ADP + H+  (cytosol)

10. CMP-3-deoxy-D-manno-oct-2-ulosonate:lipid IVA 3-deoxy-D-manno-oct-2-ulosonate transferase (rxn03182_c0), EC 2.4.99.12
   CMP-KDO + Lipid IV(A) -> CMP + H+ + KDO-lipid IV(A)  (cytosol)

11. CMP-3-deoxy-D-manno-oct-2-ulosonate:(KDO)-lipid IVA 3-deoxy-D-manno-oct-2-ulosonate transferase (rxn03439_c0), EC 2.4.99.13
   KDO-lipid IV(A) + CMP-KDO -> CMP + H+ + kdo2-lipid iva  (cytosol)

12. Endotoxin Synthesis (lauroyl transferase) (rxn06865_c0), EC 2.3.1.241, 2.3.1.-
   kdo2-lipid iva + Dodecanoyl-ACP -> Lauroyl-KDO2-lipid IV(A) + ACP  (cytosol)

13. UDP-2,3-bis[(3R)-3-hydroxymyristoyl]-alpha-D-glucosamine 2,3-bis[(3R)-3-hydroxymyristoyl]-beta-D-glucosaminyl 1-phosphate phosphohydrolase (rxn03130_c0), EC 3.6.1.54
   H2O + UDP-2,3-bis(3-hydroxytetradecanoyl)glucosamine -> 2 H+ + UMP + Lipid X  (cytosol)

14. D-glycero-alpha-D-manno-heptose 7-phosphate aldose-ketose-isomerase (rxn16611_c0), EC 5.3.1.28
   Sedoheptulose7-phosphate <-> (5R)-5-[(1R)-1-hydroxy-2-(phosphonatooxy)ethyl]-alpha-D-lyxopyranose  (cytosol)
   Genes: bin28.fa_assembly.RAST.CDS.768_mRNA and bin28.fa_assembly.RAST.CDS.768

15. phosphoenolpyruvate:D-arabinose-5-phosphate C-(1-carboxyvinyl)transferase (phosphate-hydrolysing, 2-carboxy-2-oxoethyl-forming) (rxn02331_c0), EC 2.5.1.55, 4.1.2.16
   H2O + Phosphoenolpyruvate + D-Arabinose5-phosphate -> 3-Deoxy-D-manno-octulosonate8-phosphate + Phosphate  (cytosol)

16. 3-Deoxy-D-manno-octulosonate-8-phosphate 8-phosphohydrolase (rxn02404_c0), EC 3.1.3.45
   H2O + 3-Deoxy-D-manno-octulosonate8-phosphate -> KDO + Phosphate  (cytosol)

17. CTP:3-deoxy-D-manno-octulosonate cytidylyltransferase (rxn02405_c0), EC 2.7.7.38
   CTP + KDO -> CMP-KDO + PPi + H+  (cytosol)

Genes: bin28.fa_assembly.RAST.CDS.3241, bin28.fa_assembly.RAST.CDS.1247_mRNA, bin28.fa_assembly.RAST.CDS.1247, bin28.fa_assembly.RAST.CDS.1810, bin28.fa_assembly.RAST.CDS.768_mRNA, bin28.fa_assembly.RAST.CDS.768, bin28.fa_assembly.RAST.CDS.466, bin28.fa_assembly.RAST.CDS.2167, bin28.fa_assembly.RAST.CDS.2940_mRNA, bin28.fa_assembly.RAST.CDS.3529, bin28.fa_assembly.RAST.CDS.3529_mRNA, bin28.fa_assembly.RAST.CDS.2940